A KEGG organism pathway
Organism: Lysinibacillus louembei (Prokaryotes > Bacteria > Bacilli > Lysinibacillus) (part 3 of 7)
Derived from the reference map by orthology, which does not show that the pathway is active here.

Reaction sequence 24
3. Sedoheptulose 7-phosphate + D-Glyceraldehyde 3-phosphate <=> D-Ribose 5-phosphate + D-Xylulose 5-phosphate (R01641, EC 2.2.1.1). Catalysed by transketolase: R6U77_01510, R6U77_01515, R6U77_03765, R6U77_03770, tkt.
4. D-Xylulose 5-phosphate <=> D-Ribulose 5-phosphate. D-Ribulose 5-phosphate <=> D-Xylulose 5-phosphate (R01529, EC 5.1.3.1). Catalysed by ribulose-phosphate 3-epimerase: rpe (R6U77_19235).
5. D-Ribulose 5-phosphate <=> D-Ribose 5-phosphate. D-Ribose 5-phosphate <=> D-Ribulose 5-phosphate (R01056, EC 5.3.1.6). Catalysed by ribose 5-phosphate isomerase B: rpiB (R6U77_02150).

Reaction sequence 25
1. GTP <=> (8S)-3',8-Cyclo-7,8-dihydroguanosine 5'-triphosphate. GTP + S-Adenosyl-L-methionine + Reduced acceptor <=> (8S)-3',8-Cyclo-7,8-dihydroguanosine 5'-triphosphate + 5'-Deoxyadenosine + L-Methionine + Acceptor (R09394, EC 4.1.99.22). Catalysed by GTP 3',8-cyclase: moaA (R6U77_00405).
2. (8S)-3',8-Cyclo-7,8-dihydroguanosine 5'-triphosphate <=> Precursor Z. (8S)-3',8-Cyclo-7,8-dihydroguanosine 5'-triphosphate + H2O <=> Precursor Z + Diphosphate (R11372, EC 4.6.1.17). Catalysed by cyclic pyranopterin monophosphate synthase: moaC (R6U77_00400).
3. Precursor Z <=> Molybdopterin. Precursor Z + 2 Thiocarboxy-[sulfur-carrier protein] <=> Molybdopterin + 2 Sulfur-carrier protein (R09395, EC 2.8.1.12). Catalysed by molybdopterin synthase catalytic subunit: R6U77_00370.
4. Molybdopterin <=> Adenylated molybdopterin. ATP + Molybdopterin <=> Diphosphate + Adenylated molybdopterin (R09726, EC 2.7.7.75). Catalysed by molybdopterin adenylyltransferase: R6U77_00390.
5. Adenylated molybdopterin <=> Molybdoenzyme molybdenum cofactor. Adenylated molybdopterin + Molybdate <=> Molybdoenzyme molybdenum cofactor + AMP + H2O (R09735, EC 2.10.1.1). Catalysed by molybdopterin molybdotransferase: R6U77_00380.

Reaction sequence 26
1. IMP <=> N6-(1,2-Dicarboxyethyl)-AMP. GTP + IMP + L-Aspartate <=> GDP + Orthophosphate + N6-(1,2-Dicarboxyethyl)-AMP (R01135, EC 6.3.4.4). Catalysed by adenylosuccinate synthase: R6U77_05045.
2. N6-(1,2-Dicarboxyethyl)-AMP <=> AMP. N6-(1,2-Dicarboxyethyl)-AMP <=> Fumarate + AMP (R01083, EC 4.3.2.2). Catalysed by adenylosuccinate lyase: purB.
3. AMP <=> ADP. ATP + AMP <=> 2 ADP (R00127, EC 2.7.4.3). Catalysed by adenylate kinase: R6U77_05925.
4. ADP <=> ATP. ATP + NDP <=> ADP + Nucleoside triphosphate (R00331, EC 2.7.4.6). Catalysed by nucleoside-diphosphate kinase: ndk.

Reaction sequence 27
1. L-Arginine <=> Agmatine. L-Arginine <=> Agmatine + CO2 (R00566, EC 4.1.1.19). Catalysed by arginine decarboxylase: R6U77_11670.
2. Agmatine <=> Putrescine. Agmatine + H2O <=> Putrescine + Urea (R01157, EC 3.5.3.11). Catalysed by agmatinase: speB (R6U77_02385), R6U77_02920.
3. New starting compound: S-Adenosyl-L-methionine <=> S-Adenosylmethioninamine. S-Adenosyl-L-methionine + H+ <=> S-Adenosylmethioninamine + CO2 (R00178, EC 4.1.1.50). Catalysed by S-adenosylmethionine decarboxylase: speD (R6U77_12285).
4. S-Adenosylmethioninamine + Putrescine <=> Spermidine. S-Adenosylmethioninamine + Putrescine <=> 5'-Methylthioadenosine + Spermidine (R01920, EC 2.5.1.16). Catalysed by spermidine synthase: speE (R6U77_11675).

Reaction sequence 28
1. Tetrahydrofolate <=> 5,10-Methylenetetrahydrofolate. 5,10-Methylenetetrahydrofolate + Glycine + H2O <=> Tetrahydrofolate + L-Serine (R00945, EC 2.1.2.1). Catalysed by glycine hydroxymethyltransferase: glyA (R6U77_02140).
2. 5,10-Methylenetetrahydrofolate <=> 5,10-Methenyltetrahydrofolate. 5,10-Methylenetetrahydrofolate + NADP+ <=> 5,10-Methenyltetrahydrofolate + NADPH (R01220, EC 1.5.1.5). Catalysed by methylenetetrahydrofolate dehydrogenase (NADP+) / methenyltetrahydrofolate cyclohydrolase: folD (R6U77_13670).
3. 5,10-Methenyltetrahydrofolate <=> 10-Formyltetrahydrofolate. 5,10-Methenyltetrahydrofolate + H2O <=> 10-Formyltetrahydrofolate + H+ (R01655, EC 3.5.4.9). Catalysed by methylenetetrahydrofolate dehydrogenase (NADP+) / methenyltetrahydrofolate cyclohydrolase: folD.
4. 10-Formyltetrahydrofolate <=> Tetrahydrofolate. Tetrahydrofolate + Formate + ATP <=> ADP + Orthophosphate + 10-Formyltetrahydrofolate (R00943, EC 6.3.4.3). Catalysed by formate--tetrahydrofolate ligase: R6U77_15865.

Reaction sequence 29 (genes listed for only part of it)
1. L-Histidine <=> Urocanate. L-Histidine <=> Urocanate + Ammonia (R01168, EC 4.3.1.3). Catalysed by histidine ammonia-lyase: hutH (R6U77_10555).
2. Urocanate <=> 4-Imidazolone-5-propanoate. 4-Imidazolone-5-propanoate <=> Urocanate + H2O (R02914, EC 4.2.1.49). Catalysed by urocanate hydratase: hutU (R6U77_03560).
3. 4-Imidazolone-5-propanoate <=> N-Formimino-L-glutamate. 4-Imidazolone-5-propanoate + H2O <=> N-Formimino-L-glutamate (R02288, EC 3.5.2.7). Catalysed by imidazolonepropionase: hutI (R6U77_03555).
4. N-Formimino-L-glutamate <=> N-Formyl-L-glutamate. Reaction R02286. No gene is listed for this step.
5. N-Formyl-L-glutamate <=> L-Glutamate. Reaction R00525. No gene is listed for this step.
* Alternative to steps 4-5: N-Formimino-L-glutamate <=> L-Glutamate. N-Formimino-L-glutamate + H2O <=> L-Glutamate + Formamide (R02285, EC 3.5.3.8). Catalysed by formiminoglutamase: R6U77_03550.

Reaction sequence 30
1. Sulfate <=> Adenylyl sulfate. ATP + Sulfate <=> Diphosphate + Adenylyl sulfate (R00529, EC 2.7.7.4). Catalysed by bifunctional enzyme CysN/CysC: cysC (R6U77_06730); sulfate adenylyltransferase subunit 2: cysD (R6U77_06725).
2. Adenylyl sulfate <=> 3'-Phosphoadenylyl sulfate. ATP + Adenylyl sulfate <=> ADP + 3'-Phosphoadenylyl sulfate (R00509, EC 2.7.1.25). Catalysed by bifunctional enzyme CysN/CysC: cysC.
3. 3'-Phosphoadenylyl sulfate <=> Sulfite. Thioredoxin + 3'-Phosphoadenylyl sulfate <=> Thioredoxin disulfide + Sulfite + Adenosine 3',5'-bisphosphate (R02021, EC 1.8.4.8). Catalysed by phosphoadenosine phosphosulfate reductase: R6U77_06720.
4. Sulfite <=> Hydrogen sulfide. Hydrogen sulfide + 3 NADP+ + 3 H2O <=> Sulfite + 3 NADPH + 3 H+ (R00858, EC 1.8.1.2). Catalysed by sulfite reductase (NADPH) flavoprotein alpha-component: R6U77_06760; sulfite reductase (NADPH) hemoprotein beta-component: cysI (R6U77_06765).

Reaction sequence 31
1. Glycine + Lipoylprotein <=> [Protein]-S8-aminomethyldihydrolipoyllysine + CO2 (R03425, EC 1.4.4.2). Catalysed by glycine cleavage system P protein (glycine dehydrogenase) subunit 1: gcvPA (R6U77_16425); glycine cleavage system P protein (glycine dehydrogenase) subunit 2: gcvPB (R6U77_16420).
2. [Protein]-S8-aminomethyldihydrolipoyllysine + Tetrahydrofolate <=> Dihydrolipoylprotein + 5,10-Methylenetetrahydrofolate + Ammonia (R04125, EC 2.1.2.10). Catalysed by glycine cleavage system T protein (aminomethyltransferase): gcvT (R6U77_16430).
3. Dihydrolipoylprotein <=> Lipoylprotein. Dihydrolipoylprotein + NAD+ <=> Lipoylprotein + NADH + H+ (R03815, EC 1.8.1.4). Catalysed by dihydrolipoyl dehydrogenase: lpdA.
4. From the substrate of step 2: Glycine + Tetrahydrofolate <=> Ammonia + 5,10-Methylenetetrahydrofolate. Glycine + Tetrahydrofolate + NAD+ <=> 5,10-Methylenetetrahydrofolate + Ammonia + CO2 + NADH + H+ (R01221, EC 1.4.1.27). Catalysed by glycine cleavage system P protein (glycine dehydrogenase) subunit 1: gcvPA; glycine cleavage system P protein (glycine dehydrogenase) subunit 2: gcvPB; dihydrolipoyl dehydrogenase: lpdA; glycine cleavage system T protein (aminomethyltransferase): gcvT; glycine cleavage system H protein: gcvH (R6U77_10665).

Reaction sequence 32
1. 3-Methyl-2-oxobutanoic acid + Acetyl-CoA <=> alpha-Isopropylmalate. alpha-Isopropylmalate + CoA <=> Acetyl-CoA + 3-Methyl-2-oxobutanoic acid + H2O (R01213, EC 2.3.3.13). Catalysed by 2-isopropylmalate synthase: R6U77_09175, R6U77_14090.
2. alpha-Isopropylmalate => (2R,3S)-3-Isopropylmalate. alpha-Isopropylmalate <=> 2-Isopropylmaleate + H2O (R03968, EC 4.2.1.33). Catalysed by 3-isopropylmalate/(R)-2-methylmalate dehydratase large subunit: leuC (R6U77_14100); 3-isopropylmalate/(R)-2-methylmalate dehydratase small subunit: leuD (R6U77_14105). Then: (2R,3S)-3-Isopropylmalate <=> 2-Isopropylmaleate + H2O (R04001, EC 4.2.1.33). Catalysed by 3-isopropylmalate/(R)-2-methylmalate dehydratase large subunit: leuC; 3-isopropylmalate/(R)-2-methylmalate dehydratase small subunit: leuD.
3. (2R,3S)-3-Isopropylmalate <=> 4-Methyl-2-oxopentanoate. (2R,3S)-3-Isopropylmalate + NAD+ <=> (2S)-2-Isopropyl-3-oxosuccinate + NADH + H+ (R04426, EC 1.1.1.85). Catalysed by 3-isopropylmalate dehydrogenase: leuB (R6U77_14095). Then: 4-Methyl-2-oxopentanoate + CO2 <=> (2S)-2-Isopropyl-3-oxosuccinate (R01652). Non-enzymatic.

Reaction sequence 33 (genes listed for only part of it)
1. Acetyl-CoA <=> Malonyl-CoA. ATP + Acetyl-CoA + HCO3- <=> ADP + Orthophosphate + Malonyl-CoA (R00742, EC 6.4.1.2). Catalysed by acetyl-CoA carboxylase, biotin carboxylase subunit: accC (R6U77_16300); acetyl-CoA carboxylase carboxyl transferase subunit alpha: accA (R6U77_12160); acetyl-CoA carboxylase carboxyl transferase subunit beta: accD (R6U77_12155); acetyl-CoA carboxylase biotin carboxyl carrier protein: accB (R6U77_16305), R6U77_19535.
2. Malonyl-CoA <=> Malonyl-[acyl-carrier protein]. Malonyl-CoA + Acyl-carrier protein <=> CoA + Malonyl-[acyl-carrier protein] (R01626, EC 2.3.1.39). Catalysed by [acyl-carrier-protein] S-malonyltransferase: fabD (R6U77_19155).
3. From the substrate of step 1: Acetyl-CoA <=> Acetyl-[acyl-carrier protein]. Reaction R01624. No gene is listed for this step.
4. Acetyl-[acyl-carrier protein] + Malonyl-[acyl-carrier protein] <=> Acetoacetyl-[acp]. Reaction R04355 (fabF), as in step 1 of reaction sequence 1.
* Alternative to steps 3-4: Acetyl-CoA + Malonyl-[acyl-carrier protein] <=> Acetoacetyl-[acp]. Acetyl-CoA + Malonyl-[acyl-carrier protein] <=> Acetoacetyl-[acp] + CoA + CO2 (R10707, EC 2.3.1.180). Catalysed by 3-oxoacyl-[acyl-carrier-protein] synthase III: R6U77_01235, R6U77_06305.

Reaction sequence 34
1. D-Glucose 1-phosphate <=> dTDP-glucose. dTTP + D-Glucose 1-phosphate <=> Diphosphate + dTDP-glucose (R02328, EC 2.7.7.24). Catalysed by glucose-1-phosphate thymidylyltransferase: rfbA (R6U77_01890).
2. dTDP-glucose <=> dTDP-4-oxo-6-deoxy-D-glucose. dTDP-glucose <=> dTDP-4-oxo-6-deoxy-D-glucose + H2O (R06513, EC 4.2.1.46). Catalysed by dTDP-glucose 4,6-dehydratase: rfbB (R6U77_01880).
3. dTDP-4-oxo-6-deoxy-D-glucose <=> dTDP-4-dehydro-beta-L-rhamnose (R06514, EC 5.1.3.13). Catalysed by dTDP-4-dehydrorhamnose 3,5-epimerase: rfbC (R6U77_01885).
4. dTDP-4-dehydro-beta-L-rhamnose <=> dTDP-L-rhamnose. dTDP-L-rhamnose + NADP+ <=> dTDP-4-dehydro-beta-L-rhamnose + NADPH + H+ (R02777, EC 1.1.1.133). Catalysed by dTDP-4-dehydrorhamnose reductase: rfbD (R6U77_01875).

Reaction sequence 35
1. L-Ornithine <=> L-Glutamate 5-semialdehyde. L-Ornithine + 2-Oxoglutarate <=> L-Glutamate 5-semialdehyde + L-Glutamate (R00667, EC 2.6.1.13). Catalysed by ornithine--oxo-acid transaminase: R6U77_03465.
2. L-Glutamate 5-semialdehyde <=> (S)-1-Pyrroline-5-carboxylate. L-Glutamate 5-semialdehyde <=> (S)-1-Pyrroline-5-carboxylate + H2O (R03314). Non-enzymatic.
3. (S)-1-Pyrroline-5-carboxylate <=> L-Proline. L-Proline + NAD+ <=> (S)-1-Pyrroline-5-carboxylate + NADH + H+ (R01248, EC 1.5.1.2). Catalysed by pyrroline-5-carboxylate reductase: proC (R6U77_13860). Alternatively: L-Proline + NADP+ <=> (S)-1-Pyrroline-5-carboxylate + NADPH + H+ (R01251, EC 1.5.1.2). Catalysed by pyrroline-5-carboxylate reductase: proC.
4. L-Proline <=> (S)-1-Pyrroline-5-carboxylate. L-Proline + Quinone <=> (S)-1-Pyrroline-5-carboxylate + Hydroquinone (R01253, EC 1.5.5.2). Catalysed by proline dehydrogenase: R6U77_08000.

Reaction sequence 36
1. 5-(2-Hydroxyethyl)-4-methylthiazole <=> 4-Methyl-5-(2-phosphooxyethyl)thiazole. ATP + 5-(2-Hydroxyethyl)-4-methylthiazole <=> ADP + 4-Methyl-5-(2-phosphooxyethyl)thiazole (R04448, EC 2.7.1.50). Catalysed by hydroxyethylthiazole kinase: thiM (R6U77_15380).
2. New starting compound: 4-Amino-5-hydroxymethyl-2-methylpyrimidine <=> 4-Amino-2-methyl-5-(phosphooxymethyl)pyrimidine. ATP + 4-Amino-5-hydroxymethyl-2-methylpyrimidine <=> ADP + 4-Amino-2-methyl-5-(phosphooxymethyl)pyrimidine (R03471, EC 2.7.1.49). Catalysed by hydroxymethylpyrimidine/phosphomethylpyrimidine kinase: thiD (R6U77_15375).
3. 4-Amino-2-methyl-5-(phosphooxymethyl)pyrimidine <=> 4-Amino-5-hydroxymethyl-2-methylpyrimidine diphosphate. ATP + 4-Amino-2-methyl-5-(phosphooxymethyl)pyrimidine <=> ADP + 4-Amino-5-hydroxymethyl-2-methylpyrimidine diphosphate (R04509, EC 2.7.4.7). Catalysed by hydroxymethylpyrimidine/phosphomethylpyrimidine kinase: thiD.
4. 4-Amino-5-hydroxymethyl-2-methylpyrimidine diphosphate + 4-Methyl-5-(2-phosphooxyethyl)thiazole <=> Thiamin monophosphate. 4-Amino-5-hydroxymethyl-2-methylpyrimidine diphosphate + 4-Methyl-5-(2-phosphooxyethyl)thiazole <=> Diphosphate + Thiamin monophosphate (R03223, EC 2.5.1.3). Catalysed by thiamine-phosphate pyrophosphorylase: thiE (R6U77_15370).

Reaction sequence 37
1. 3-Phospho-D-glycerate <=> 3-Phosphonooxypyruvate. 3-Phospho-D-glycerate + NAD+ <=> 3-Phosphonooxypyruvate + NADH + H+ (R01513, EC 1.1.1.95). Catalysed by D-3-phosphoglycerate dehydrogenase / 2-oxoglutarate reductase: serA (R6U77_09555).
2. 3-Phosphonooxypyruvate <=> O-Phospho-L-serine. O-Phospho-L-serine + 2-Oxoglutarate <=> 3-Phosphonooxypyruvate + L-Glutamate (R04173, EC 2.6.1.52). Catalysed by phosphoserine aminotransferase: serC (R6U77_09580).
3. O-Phospho-L-serine <=> L-Serine. O-Phospho-L-serine + H2O <=> L-Serine + Orthophosphate (R00582, EC 3.1.3.3). Catalysed by phosphoserine phosphatase: R6U77_09540.

Reaction sequence 38
1. L-Glutamate <=> L-Glutamyl 5-phosphate. ATP + L-Glutamate <=> ADP + L-Glutamyl 5-phosphate (R00239, EC 2.7.2.11). Catalysed by glutamate 5-kinase: proB (R6U77_15800).
2. L-Glutamyl 5-phosphate <=> L-Glutamate 5-semialdehyde. L-Glutamate 5-semialdehyde + Orthophosphate + NADP+ <=> L-Glutamyl 5-phosphate + NADPH + H+ (R03313, EC 1.2.1.41). Catalysed by glutamate-5-semialdehyde dehydrogenase: R6U77_15805.
3. L-Glutamate 5-semialdehyde <=> (S)-1-Pyrroline-5-carboxylate. L-Glutamate 5-semialdehyde <=> (S)-1-Pyrroline-5-carboxylate + H2O (R03314). Non-enzymatic.
4. (S)-1-Pyrroline-5-carboxylate <=> L-Proline. Reaction R01251 (proC), as in step 3 of reaction sequence 35.

Reaction sequence 39
1. Pyruvate + Thiamin diphosphate => 2-(alpha-Hydroxyethyl)thiamine diphosphate. Pyruvate + Thiamin diphosphate <=> 2-(alpha-Hydroxyethyl)thiamine diphosphate + CO2 (R00014, EC 1.2.4.1, 2.2.1.6). Catalysed by pyruvate dehydrogenase E1 component subunit alpha: pdhA (R6U77_00235); pyruvate dehydrogenase E1 component subunit beta: R6U77_00230; acetolactate synthase I/II/III large subunit: ilvB; acetolactate synthase I/III small subunit: ilvN.
2. 2-(alpha-Hydroxyethyl)thiamine diphosphate + Enzyme N6-(lipoyl)lysine <=> [Dihydrolipoyllysine-residue acetyltransferase] S-acetyldihydrolipoyllysine + Thiamin diphosphate (R03270, EC 1.2.4.1). Catalysed by pyruvate dehydrogenase E1 component subunit alpha: pdhA; pyruvate dehydrogenase E1 component subunit beta: R6U77_00230.
3. [Dihydrolipoyllysine-residue acetyltransferase] S-acetyldihydrolipoyllysine => Acetyl-CoA + Enzyme N6-(dihydrolipoyl)lysine. Acetyl-CoA + Enzyme N6-(dihydrolipoyl)lysine <=> CoA + [Dihydrolipoyllysine-residue acetyltransferase] S-acetyldihydrolipoyllysine (R02569, EC 2.3.1.12). Catalysed by pyruvate dehydrogenase E2 component (dihydrolipoyllysine-residue acetyltransferase): R6U77_00225.
* Alternative to steps 1-3: Pyruvate <=> Acetyl-CoA. Pyruvate + CoA + NAD+ <=> Acetyl-CoA + CO2 + NADH + H+ (R00209, EC 1.2.1.104). Catalysed by pyruvate dehydrogenase E1 component subunit alpha: pdhA; pyruvate dehydrogenase E1 component subunit beta: R6U77_00230; dihydrolipoyl dehydrogenase: lpdA; pyruvate dehydrogenase E2 component (dihydrolipoyllysine-residue acetyltransferase): R6U77_00225. Alternatively: 2 Reduced ferredoxin + Acetyl-CoA + CO2 + 2 H+ <=> 2 Oxidized ferredoxin + Pyruvate + CoA (R01196, EC 1.2.7.11). Catalysed by 2-oxoglutarate/2-oxoacid ferredoxin oxidoreductase subunit alpha: R6U77_18610; 2-oxoglutarate/2-oxoacid ferredoxin oxidoreductase subunit beta: R6U77_18605.
4. Enzyme N6-(dihydrolipoyl)lysine <=> Enzyme N6-(lipoyl)lysine. Reaction R07618 (lpdA), as in step 6 of reaction sequence 3.

Reaction sequence 40
1. Phosphatidate <=> CDP-diacylglycerol. CTP + Phosphatidate <=> Diphosphate + CDP-diacylglycerol (R01799, EC 2.7.7.41). Catalysed by phosphatidate cytidylyltransferase: R6U77_18820.
2. CDP-diacylglycerol <=> Phosphatidylserine. CDP-diacylglycerol + L-Serine <=> CMP + Phosphatidylserine (R01800, EC 2.7.8.8). Catalysed by CDP-diacylglycerol---serine O-phosphatidyltransferase: pssA (R6U77_17290).
3. Phosphatidylserine <=> Phosphatidylethanolamine. Phosphatidylserine <=> Phosphatidylethanolamine + CO2 (R02055, EC 4.1.1.65). Catalysed by phosphatidylserine decarboxylase: R6U77_17285.

Reaction sequence 41
1. Carbamoyl phosphate + L-Ornithine <=> L-Citrulline. Carbamoyl phosphate + L-Ornithine <=> Orthophosphate + L-Citrulline (R01398, EC 2.1.3.3). Catalysed by ornithine carbamoyltransferase: argF (R6U77_12440).
2. L-Citrulline + L-Aspartate <=> N-(L-Arginino)succinate. ATP + L-Citrulline + L-Aspartate <=> AMP + Diphosphate + N-(L-Arginino)succinate (R01954, EC 6.3.4.5). Catalysed by argininosuccinate synthase: R6U77_13890.
3. N-(L-Arginino)succinate <=> L-Arginine + Fumarate. N-(L-Arginino)succinate <=> Fumarate + L-Arginine (R01086, EC 4.3.2.1). Catalysed by argininosuccinate lyase: argH (R6U77_10450), argH (R6U77_13895).

Reaction sequence 42
1. Octanoyl-[acp] <=> [Glycine cleavage system H]-N6-octanoyl-L-lysine. Octanoyl-[acp] + Glycine cleavage system H <=> [Glycine cleavage system H]-N6-octanoyl-L-lysine + Acyl-carrier protein (R12428, EC 2.3.1.181). Catalysed by lipoyl(octanoyl) transferase: R6U77_16385.
2. [Glycine cleavage system H]-N6-octanoyl-L-lysine <=> Dihydrolipoylprotein. [Glycine cleavage system H]-N6-octanoyl-L-lysine + [Fe-S] cluster scaffold protein carrying a [4Fe-4S]2+ cluster + 2 S-Adenosyl-L-methionine + 2 Reduced [2Fe-2S] ferredoxin + 8 H+ <=> Dihydrolipoylprotein + [Fe-S] cluster scaffold protein + 2 Hydrogen sulfide + 4 Fe2+ + 2 L-Methionine + 2 5'-Deoxyadenosine + 2 Oxidized [2Fe-2S] ferredoxin (R12424, EC 2.8.1.8). Catalysed by lipoyl synthase: lipA (R6U77_10815).
3. Dihydrolipoylprotein <=> Enzyme N6-(dihydrolipoyl)lysine. Dihydrolipoylprotein + Lipoyl-carrier protein E2 <=> Glycine cleavage system H + Enzyme N6-(dihydrolipoyl)lysine (R12432, EC 2.3.1.204). Catalysed by lipoyl-[GcvH]:protein N-lipoyltransferase: R6U77_02435.

Reaction sequence 43
1. L-Serine <=> O-Acetyl-L-serine. L-Serine + Acetyl-CoA <=> O-Acetyl-L-serine + CoA (R00586, EC 2.3.1.30). Catalysed by serine O-acetyltransferase: epsC (R6U77_05680).
2. O-Acetyl-L-serine + Hydrogen sulfide <=> L-Cysteine. O-Acetyl-L-serine + Hydrogen sulfide <=> L-Cysteine + Acetate (R00897, EC 2.5.1.47). Catalysed by cysteine synthase: cysK (R6U77_04245).

Reaction sequence 44
1. Acetyl-CoA <=> Acetyl phosphate. Acetyl-CoA + Orthophosphate <=> CoA + Acetyl phosphate (R00230, EC 2.3.1.8). Catalysed by putative phosphotransacetylase: pduL (R6U77_17015), R6U77_17020.
2. Acetyl phosphate <=> Acetate. ATP + Acetate <=> ADP + Acetyl phosphate (R00315, EC 2.7.2.1). Catalysed by acetate kinase: R6U77_15270.

Reaction sequence 45
1. UDP-N-acetyl-alpha-D-glucosamine <=> UDP-N-acetyl-D-mannosamine (R00420, EC 5.1.3.14). Catalysed by UDP-N-acetylglucosamine 2-epimerase (non-hydrolysing): wecB (R6U77_02130).
2. UDP-N-acetyl-D-mannosamine <=> UDP-N-acetyl-D-mannosaminouronate. UDP-N-acetyl-D-mannosamine + 2 NAD+ + H2O <=> UDP-N-acetyl-D-mannosaminouronate + 2 NADH + 2 H+ (R03317, EC 1.1.1.336). Catalysed by UDP-N-acetyl-D-mannosaminuronic acid dehydrogenase: R6U77_01980.

Reaction sequence 46 (genes listed for only part of it)
1. beta-D-Glucose 6-phosphate <=> D-Glucono-1,5-lactone 6-phosphate. Reaction R02736 or R10907. No gene is listed for this step.
2. D-Glucono-1,5-lactone 6-phosphate <=> 6-Phospho-D-gluconate. D-Glucono-1,5-lactone 6-phosphate + H2O <=> 6-Phospho-D-gluconate (R02035, EC 3.1.1.31). Catalysed by 6-phosphogluconolactonase: R6U77_10185.
3. 6-Phospho-D-gluconate <=> D-Ribulose 5-phosphate. 6-Phospho-D-gluconate + NADP+ <=> D-Ribulose 5-phosphate + CO2 + NADPH + H+ (R01528, EC 1.1.1.44). Catalysed by 6-phosphogluconate dehydrogenase: gnd (R6U77_08885). Alternatively: 6-Phospho-D-gluconate + NAD+ <=> D-Ribulose 5-phosphate + CO2 + NADH + H+ (R10221, EC 1.1.1.343). Catalysed by 6-phosphogluconate dehydrogenase: gnd.
4. D-Ribulose 5-phosphate <=> D-Xylulose 5-phosphate. Reaction R01529 (rpe), as in step 4 of reaction sequence 24.
5. From the product of step 3: D-Ribulose 5-phosphate <=> D-Ribose 5-phosphate. Reaction R01056 (rpiB), as in step 5 of reaction sequence 24.
6. D-Ribose 5-phosphate + D-Xylulose 5-phosphate <=> Sedoheptulose 7-phosphate + D-Glyceraldehyde 3-phosphate. Reaction R01641 (R6U77_01510, R6U77_01515, R6U77_03765, R6U77_03770, tkt), as in step 3 of reaction sequence 24.
7. Sedoheptulose 7-phosphate + D-Glyceraldehyde 3-phosphate <=> D-Erythrose 4-phosphate + D-Fructose 6-phosphate. Reaction R08575 (fsa), as in step 2 of reaction sequence 24.
8. D-Erythrose 4-phosphate + D-Xylulose 5-phosphate <=> D-Fructose 6-phosphate + D-Glyceraldehyde 3-phosphate. Reaction R01067 (R6U77_01510, R6U77_01515, R6U77_03765, R6U77_03770, tkt), as in step 1 of reaction sequence 24.
9. D-Fructose 6-phosphate <=> alpha-D-Glucose 6-phosphate. alpha-D-Glucose 6-phosphate <=> D-Fructose 6-phosphate (R13199, EC 5.3.1.9). Catalysed by glucose-6-phosphate isomerase: R6U77_01470, R6U77_01845.
10. alpha-D-Glucose 6-phosphate <=> beta-D-Glucose 6-phosphate (R02739, EC 5.3.1.9). Catalysed by glucose-6-phosphate isomerase: R6U77_01470, R6U77_01845.

Reaction sequence 47 (genes listed for only part of it)
1. alpha-D-Glucose <=> alpha-D-Glucose 6-phosphate. Reaction R01786 or R02189 or R09085. No gene is listed for this step.
2. alpha-D-Glucose 6-phosphate <=> D-Fructose 6-phosphate. Reaction R13199 (R6U77_01470, R6U77_01845), as in step 9 of reaction sequence 46.
3. D-Fructose 6-phosphate <=> D-Fructose 1,6-bisphosphate. ATP + D-Fructose 6-phosphate <=> ADP + D-Fructose 1,6-bisphosphate (R00756, EC 2.7.1.11). Catalysed by 6-phosphofructokinase 1: pfkA (R6U77_12170); ATP-dependent phosphofructokinase / diphosphate-dependent phosphofructokinase: R6U77_03760.
4. D-Fructose 1,6-bisphosphate <=> Glycerone phosphate + D-Glyceraldehyde 3-phosphate. Reaction R01068 (R6U77_02265), as in step 7 of reaction sequence 10.
5. Glycerone phosphate <=> D-Glyceraldehyde 3-phosphate. Reaction R01015 (tpiA), as in step 6 of reaction sequence 10.
6. D-Glyceraldehyde 3-phosphate <=> 3-Phospho-D-glyceroyl phosphate. Reaction R01061 (gap, R6U77_12280), as in step 5 of reaction sequence 10. Alternatively: Reaction R01063 (R6U77_12280), as in step 5 of reaction sequence 10.
7. 3-Phospho-D-glyceroyl phosphate <=> 3-Phospho-D-glycerate. Reaction R01512 (R6U77_09905), as in step 4 of reaction sequence 10.
8. 3-Phospho-D-glycerate <=> 2-Phospho-D-glycerate. Reaction R01518 (R6U77_03455, R6U77_10925, R6U77_16050, gpmI), as in step 3 of reaction sequence 10.
9. 2-Phospho-D-glycerate <=> Phosphoenolpyruvate. Reaction R00658 (eno), as in step 2 of reaction sequence 10.
10. Phosphoenolpyruvate <=> Pyruvate. ATP + Pyruvate <=> ADP + Phosphoenolpyruvate (R00200, EC 2.7.1.40). Catalysed by pyruvate kinase: pyk (R6U77_12175).

Reaction sequence 48
1. L-Glutamate <=> L-Glutamyl-tRNA(Glu). tRNA(Glu) + L-Glutamate + ATP <=> L-Glutamyl-tRNA(Glu) + Diphosphate + AMP (R05578, EC 6.1.1.24). Catalysed by nondiscriminating glutamyl-tRNA synthetase: gltX (R6U77_05690).
2. L-Glutamyl-tRNA(Glu) <=> (S)-4-Amino-5-oxopentanoate. Reaction R04109 (hemA), as in step 1 of reaction sequence 11.
3. (S)-4-Amino-5-oxopentanoate <=> 5-Aminolevulinate. Reaction R02272 (R6U77_09155, hemL), as in step 2 of reaction sequence 11.
4. 5-Aminolevulinate <=> Porphobilinogen. Reaction R00036 (hemB), as in step 3 of reaction sequence 11.
5. Porphobilinogen <=> Hydroxymethylbilane. Reaction R00084 (hemC), as in step 4 of reaction sequence 11.
6. Hydroxymethylbilane <=> Uroporphyrinogen III. Reaction R03165 (R6U77_12950), as in step 5 of reaction sequence 11.
7. Uroporphyrinogen III <=> Coproporphyrinogen III. Reaction R03197 (hemE), as in step 6 of reaction sequence 11.
8. Coproporphyrinogen III <=> Protoporphyrinogen IX. Coproporphyrinogen III + 2 S-Adenosyl-L-methionine <=> Protoporphyrinogen IX + 2 CO2 + 2 L-Methionine + 2 5'-Deoxyadenosine (R06895, EC 1.3.98.3). Catalysed by oxygen-independent coproporphyrinogen III oxidase: R6U77_09510, hemW (R6U77_17130).
9. Protoporphyrinogen IX <=> Protoporphyrin. Protoporphyrinogen IX + 3 Oxygen <=> Protoporphyrin + 3 Hydrogen peroxide (R03222, EC 1.3.3.4). Catalysed by protoporphyrinogen/coproporphyrinogen III oxidase: hemG, hemY.
10. Protoporphyrin <=> Heme. Protoporphyrin + Fe2+ <=> Heme + 2 H+ (R00310, EC 4.98.1.1). Catalysed by protoporphyrin/coproporphyrin ferrochelatase: R6U77_05440, hemH.

Reaction sequence 49 (genes listed for only part of it)
1. L-Aspartate <=> 4-Phospho-L-aspartate. Reaction R00480 (R6U77_15770), as in step 1 of reaction sequence 8.
2. 4-Phospho-L-aspartate <=> L-Aspartate 4-semialdehyde. Reaction R02291 (R6U77_18720), as in step 2 of reaction sequence 8.
3. L-Aspartate 4-semialdehyde <=> (2S,4S)-4-Hydroxy-2,3,4,5-tetrahydrodipicolinate. Reaction R10147 (dapA), as in step 3 of reaction sequence 12.
4. (2S,4S)-4-Hydroxy-2,3,4,5-tetrahydrodipicolinate <=> 2,3,4,5-Tetrahydrodipicolinate. Reaction R04198 (dapB), as in step 4 of reaction sequence 12. Alternatively: Reaction R04199 (dapB), as in step 4 of reaction sequence 12.
5. 2,3,4,5-Tetrahydrodipicolinate <=> N-Succinyl-2-L-amino-6-oxoheptanedioate. Reaction R04365. No gene is listed for this step.
6. N-Succinyl-2-L-amino-6-oxoheptanedioate <=> N-Succinyl-LL-2,6-diaminoheptanedioate. N-Succinyl-LL-2,6-diaminoheptanedioate + 2-Oxoglutarate <=> N-Succinyl-2-L-amino-6-oxoheptanedioate + L-Glutamate (R04475, EC 2.6.1.17). Catalysed by acetylornithine/N-succinyldiaminopimelate aminotransferase: R6U77_11875.
7. N-Succinyl-LL-2,6-diaminoheptanedioate <=> LL-2,6-Diaminoheptanedioate. N-Succinyl-LL-2,6-diaminoheptanedioate + H2O <=> Succinate + LL-2,6-Diaminoheptanedioate (R02734, EC 3.5.1.18). Catalysed by succinyl-diaminopimelate desuccinylase: pepV (R6U77_11740), R6U77_15600.
8. LL-2,6-Diaminoheptanedioate <=> meso-2,6-Diaminoheptanedioate. Reaction R02735 (dapF), as in step 6 of reaction sequence 12.
9. meso-2,6-Diaminoheptanedioate <=> L-Lysine. Reaction R00451 (lysA), as in step 7 of reaction sequence 12.

Reaction sequence 50
1. Cob(II)yrinate a,c diamide <=> Adenosyl cobyrinate a,c diamide. 2 ATP + 2 Cob(II)yrinate a,c diamide + [Reduced NADPH---hemoprotein reductase] <=> 2 Triphosphate + 2 Adenosyl cobyrinate a,c diamide + [Oxidized NADPH---hemoprotein reductase] (R12184, EC 2.5.1.17). Catalysed by cob(I)alamin adenosyltransferase: R6U77_02340.
2. Adenosyl cobyrinate a,c diamide <=> Adenosyl cobyrinate hexaamide. Adenosyl cobyrinate a,c diamide + 4 L-Glutamine + 4 ATP + 4 H2O <=> Adenosyl cobyrinate hexaamide + 4 L-Glutamate + 4 Orthophosphate + 4 ADP (R05225, EC 6.3.5.10). Catalysed by adenosylcobyric acid synthase: R6U77_16090.
3. Adenosyl cobyrinate hexaamide <=> Adenosyl cobinamide. ATP + Adenosyl cobyrinate hexaamide + (R)-1-Aminopropan-2-ol <=> ADP + Orthophosphate + Adenosyl cobinamide (R07302, EC 6.3.1.10). Catalysed by adenosylcobinamide-phosphate synthase: cbiB (R6U77_16080).
4. Adenosyl cobinamide <=> Adenosyl cobinamide phosphate. Adenosyl cobinamide + ATP <=> Adenosyl cobinamide phosphate + ADP (R05221, EC 2.7.1.156). Catalysed by adenosylcobinamide kinase / adenosylcobinamide-phosphate guanylyltransferase: R6U77_16735. Alternatively: Adenosyl cobinamide + GTP <=> Adenosyl cobinamide phosphate + GDP (R06558, EC 2.7.1.156). Catalysed by adenosylcobinamide kinase / adenosylcobinamide-phosphate guanylyltransferase: R6U77_16735.
* Alternative to steps 3-4: Adenosyl cobyrinate hexaamide <=> Adenosyl cobinamide phosphate. Adenosyl cobyrinate hexaamide + D-1-Aminopropan-2-ol O-phosphate + ATP <=> Adenosyl cobinamide phosphate + ADP + Orthophosphate (R06529, EC 6.3.1.10). Catalysed by adenosylcobinamide-phosphate synthase: cbiB.
5. Adenosyl cobinamide phosphate <=> Adenosine-GDP-cobinamide. Adenosyl cobinamide phosphate + GTP <=> Adenosine-GDP-cobinamide + Diphosphate (R05222, EC 2.7.7.62). Catalysed by adenosylcobinamide kinase / adenosylcobinamide-phosphate guanylyltransferase: R6U77_16735.

This pathway is Metabolic pathways - Lysinibacillus louembei.
KEGG pathway llb01100
